2702.172 (emmamglass/bacterialvaginosis_interactions): Ubiquinone and other terpenoid-quinone biosynthesis
Organism: Gardnerella vaginalis
7 reactions and 4 genes.
The model file names no subsystems; reactions are grouped by the subsystem or pathway that their identifiers have in BiGG, VMH, KEGG or MetaCyc, so a group may be only a fragment of its pathway.
Gene identifiers with a prefix, such as gvh:HMPREF9231_0993, appear to be sequence matches in KEGG and can belong to other species.

1. rxn04673, EC 2.5.1.-
   1-4-Dihydroxy-2-naphthoate + Phytyl diphosphate => Demethylphylloquinone + CO2 + PPi + 2 H+  (cytosol)
   Genes: gvh:HMPREF9231_0993

2. rxn04674, EC 2.1.1.163
   S-Adenosyl-L-methionine + Demethylphylloquinone => Vitamin K1 + S-Adenosyl-homocysteine + H+  (cytosol)
   Genes: mbar:MSBR2_2594

3. R08774, EC 2.1.1.201
   2-Polyprenyl-6-methoxy-1,4-benzoquinone + S-Adenosyl-L-methionine <=> 2-Polyprenyl-3-methyl-6-methoxy-1,4-benzoquinone + S-Adenosyl-homocysteine + H+  (cytosol)
   Genes: mbar:MSBR2_2594

4. S-Adenosyl-L-Methione:Demethylmenaquinone Methyltransferase, EC 2.1.1.163
   S-Adenosyl-L-methionine + 2dmmq7 <=> mql7 + S-Adenosyl-homocysteine + H+  (cytosol)
   Genes: mbar:MSBR2_2594

5. S-adenosyl-L-methione:demethylmenaquinol methyltransferase, EC 2.1.1.163
   Demethylmenaquinol + S-Adenosyl-L-methionine <=> Menaquinol + S-Adenosyl-homocysteine + H+  (cytosol)
   Genes: mbar:MSBR2_2594

6. rxn03397_c, EC 2.1.1.201
   2-Octaprenyl-6-methoxy-1,4-benzoquinone + S-Adenosyl-L-methionine => 2-Octaprenyl-3-methyl-6-methoxy-1,4-benzoquinone + S-Adenosyl-homocysteine + H+  (cytosol)
   Genes: mbar:MSBR2_2594

7. Tyrosine Transaminase, EC 2.6.1.1, 2.6.1.5, 2.6.1.57
   L-Tyrosine + 2-Oxoglutarate <=> L-Glutamate + p-hydroxyphenylpyruvate  (cytosol)
   Genes: gvh:HMPREF9231_1230 or gvg:HMPREF0421_21299